AGORA2 Acinetobacter calcoaceticus ANC 3811: Naphthalene degradation
Organism: Acinetobacter calcoaceticus ANC 3811
5 reactions and 3 genes.

1. salicylate,NADH:oxygen oxidoreductase (HSNOOX), EC 1.14.13.1
   4-Hydroxymethylsalicylate + 2 H+ + NADH + O2 -> 4-Hydroxymethylcatechol + CO2 + H2O + NAD+  (cytosol)
   Genes: F935_RS16025

2. salicylate,NADH:oxygen oxidoreductase (MCREAOOX), EC 1.14.13.1
   2 H+ + m-Cresotic acid + NADH + O2 -> 4-Methylcatechol + CO2 + H2O + NAD+  (cytosol)
   Genes: F935_RS16025

3. Spore photoproduct lyase (EC 4.1.99.-) (NP2MSUCCS)
   2-Methylnaphthalene + Fumarate -> Naphthyl-2-methyl-succinic acid  (cytosol)
   Genes: WP_016139075.1

4. Acetyl-CoA:acetoacetyl-CoA transferase, alpha subunit (EC 2.8.3.8) (SNCOAT), EC 2.8.3.-
   Naphthyl-2-methyl-succinic acid + Succinyl-CoA <-> Naphthyl-2-methyl-succinyl-CoA + Succinate  (cytosol)
   Genes: F935_RS06465 and unknown gene

5. salicylate,NADH:oxygen oxidoreductase (SNOOX), EC 1.14.13.1
   3-Methylsalicylate + 2 H+ + NADH + O2 -> 3-Methylcatechol + CO2 + H2O + NAD+  (cytosol)
   Genes: F935_RS16025